model with BCC7051 biomass (nachonase/corOryzae): Arginine and proline metabolism
Organism: an organism or community that the file does not name
35 reactions and 73 genes.

1. S-adenosyl-L-methionine carboxy-lyase [(5-deoxy-5-adenosyl)(3-aminopropyl)methylsulfonium-forming]
   s-adenosyl-l-methionine => s-adenosylmethioninamine + co2  (cytosol)
   Genes: OAory_01082080
   Note: Included by getModelFromHomology

2. S-adenosylmethioninamine:putrescine 3-aminopropyltransferase
   s-adenosylmethioninamine + putrescine => spermidine + 5'-s-methyl-5'-thioadenosine  (cytosol)
   Genes: OAory_01070520 or OAory_01077270
   Note: Included by getModelFromHomology

3. spermidine:(acceptor) oxidoreductase
   h2o + o2 + spermidine => 4-aminobutanal + h2o2 + trimethylenediamine  (cytosol)
   Genes: OAory_01055300
   Note: Included by getModelFromHomology

4. S-adenosylmethioninamine:spermidine 3-aminopropyltransferase
   s-adenosylmethioninamine + spermidine => spermine + 5'-s-methyl-5'-thioadenosine  (cytosol)
   Genes: OAory_01070520 or OAory_01077270
   Note: Included by getModelFromHomology

5. Deoxyhypusine synthase, EC 1.5.99.6
   ubiquinone [mitochondria] + spermidine [cytosol] => ubiquinol [mitochondria] + trimethylenediamine [cytosol]
   Genes: OAory_01055300
   Note: Included by getModelFromHomology

6. N2-acetyl-L-ornithine amidohydrolase, EC 3.5.1.16
   n2-acetyl-l-ornithine + h2o => acetate + l-ornithine  (cytosol)
   Genes: OAory_01004530 or OAory_01004540 or OAory_01035610 or OAory_01042040 or OAory_01063330 or OAory_01065860 or OAory_01086800 or OAory_01087750
   Note: Included by getModelFromHomology

7. L-ornithine:2-oxo-acid aminotransferase, EC 2.6.1.13
   2-oxoglutarate + l-ornithine => l-glutamate + l-glutamate 5-semialdehyde  (cytosol)
   Genes: OAory_01027190 or OAory_01027810
   Note: Included by getModelFromHomology

8. acetyl-CoA:L-glutamate-5-semialdehyde N-acetyltransferase
   acetyl-coa + l-glutamate 5-semialdehyde => n-acetyl-l-glutamate 5-semialdehyde + CoA  (cytosol)
   Genes: OAory_01110780
   Note: Included by getModelFromHomology

9. Delta-1-Pyrroline-5-carboxylate dehydrogenase
   l-glutamate 5-semialdehyde + nadp(+) => l-glutamate + nadph  (cytosol)
   Genes: OAory_01013520 or OAory_01077930 or OAory_01110100
   Note: Included by getModelFromHomology

10. spontaneous conversion
   h2o + (s)-1-pyrroline-5-carboxylate <=> l-glutamate 5-semialdehyde  (cytosol)
   Note: additional rxns from iPC1469 model

11. L-ornithine carboxy-lyase (putrescine-forming), EC 4.1.1.17
   l-ornithine => co2 + putrescine  (cytosol)
   Genes: OAory_01028960 or OAory_01034900 or OAory_01037310 or OAory_01111920
   Note: Included by getModelFromHomology

12. 2-(Nomega-L-arginino)succinate arginine-lyase (fumarate-forming), EC 4.3.2.1
   l-arginine + fumarate <=> n-(l-arginino)succinate  (cytosol)
   Genes: OAory_01098590
   Note: Included by getModelFromHomology

13. L-citrulline:L-aspartate ligase (AMP-forming), EC 6.3.4.5
   amp + diphosphate + n-(l-arginino)succinate <=> l-aspartate + atp + l-citrulline  (cytosol)
   Genes: OAory_01025980
   Note: Included by getModelFromHomology

14. agmatine amidinohydrolase, EC 3.5.3.11
   agmatine + h2o => putrescine + urea  (cytosol)
   Genes: OAory_01017930 or OAory_01068370 or (OAory_01068370 and OAory_01017930) or OAory_01108870 or (OAory_01108870 and OAory_01017930)
   Note: Included by getModelFromHomology

15. urea:carbon-dioxide ligase (ADP-forming), EC 6.3.4.6
   atp + co2 + h2o + urea => adp + phosphate + urea-1-carboxylate  (cytosol)
   Genes: OAory_01004130 or OAory_01029250 or OAory_01042460 or OAory_01097980
   Note: Included by getModelFromHomology

16. gamma-glutamyl phosphate reductase, EC 1.2.1.41
   nadph + d-alpha-glutamyl phosphate => l-glutamate 5-semialdehyde + nadp(+) + phosphate  (cytosol)
   Genes: OAory_01095170
   Note: Included by getModelFromHomology

17. proline dehydrogenase, EC 1.5.99.8
   fad + l-proline => fadh2 + (s)-1-pyrroline-5-carboxylate  (mitochondria)
   Genes: OAory_01013550 or OAory_01110090
   Note: Included by getModelFromHomology

18. delta-1-pyrroline-5-carboxylate dehydrogenase, EC 1.5.1.12
   nad(+) + trans-4-hydroxy-l-proline => nadh + l-1-pyrroline-3-hydroxy-5-carboxylate  (mitochondria)
   Genes: OAory_01013520 or OAory_01022690 or OAory_01077930 or OAory_01110100
   Note: Included by getModelFromHomology

19. pyrroline-5-carboxylate reductase, EC 1.5.1.2
   nadph + l-1-pyrroline-3-hydroxy-5-carboxylate => nadp(+) + trans-4-hydroxy-l-proline  (cytosol)
   Genes: OAory_01013540 or OAory_01071670 or OAory_01073960
   Note: Included by getModelFromHomology

20. trans-4-hydroxy-L-proline:NAD+ 5-oxidoreductase, EC 1.5.1.2
   nadh + l-1-pyrroline-3-hydroxy-5-carboxylate => nad(+) + trans-4-hydroxy-l-proline  (cytosol)
   Genes: OAory_01013540 or OAory_01071670 or OAory_01073960
   Note: Included by getModelFromHomology

21. 4-hydroxy-2-oxoglutarate glyoxylate-lyase (pyruvate-forming)
   (4r)-4-hydroxy-2-oxoglutarate => glyoxylate + pyruvate  (cytosol)
   Genes: OAory_01008490 or OAory_01012090 or OAory_01060150
   Note: Included by getModelFromHomology

22. Arginase, EC 3.5.3.1
   l-arginine => urea + l-ornithine  (cytosol)
   Genes: OAory_01060630 or OAory_01091980 or OAory_01112060
   Note: Included by getModelFromHomology

23. Nitric-oxide synthase, EC 1.14.13.39
   l-arginine + nadph + o2 + hydrogen => l-citrulline + nadp(+) + oxidonitrate  (cytosol)
   Genes: OAory_01113490
   Note: Included by getModelFromHomology

24. N-acetyl-gamma-glutamyl-phosphate reductase (EC 1.2.1.38) and acetylglutamate kinase (EC 2.7.2.8)
   nadph + n-acetyl-l-gamma-glutamyl phosphate => n-acetyl-l-glutamate 5-semialdehyde + nadp(+) + phosphate  (mitochondria)
   Genes: OAory_01076480
   Note: Included by getModelFromHomology

25. delta-1-pyrroline-5-carboxylate dehydrogenase
   l-glutamate 5-semialdehyde + h2o + nadp(+) => l-glutamate + nadph  (mitochondria)
   Genes: OAory_01013520 or OAory_01077930 or OAory_01110100
   Note: Included by getModelFromHomology

26. acetyl-CoA:L-glutamate N-acetyltransferase, EC 2.3.1.1
   acetyl-coa + l-glutamate => n-acetyl-l-glutamate + CoA  (mitochondria)
   Genes: OAory_01020420
   Note: Included by getModelFromHomology

27. ATP:N-acetyl-L-glutamate 5-phosphotransferase, EC 2.7.2.8
   n-acetyl-l-glutamate + atp => adp + n-acetyl-l-gamma-glutamyl phosphate  (mitochondria)
   Genes: OAory_01007180 or OAory_01021150 or OAory_01033990 or OAory_01036810 or OAory_01040960 or OAory_01045810 or OAory_01052910 or OAory_01053070 or OAory_01066320 or OAory_01076480 or OAory_01083070 or OAory_01087260 or OAory_01100530 or OAory_01106070 or OAory_01106200 or OAory_01110500 or OAory_01111750
   Note: Included by getModelFromHomology

28. N2-acetyl-L-ornithine:2-oxoglutarate aminotransferase, EC 2.6.1.11
   n-acetyl-l-glutamate 5-semialdehyde + l-glutamate => n2-acetyl-l-ornithine + 2-oxoglutarate  (mitochondria)
   Genes: OAory_01034790
   Note: Included by getModelFromHomology

29. N2-acetyl-L-ornithine:L-glutamate N-acetyltransferase, EC 2.3.1.35
   n2-acetyl-l-ornithine + l-glutamate => n-acetyl-l-glutamate + l-ornithine  (mitochondria)
   Genes: OAory_01020420
   Note: Included by getModelFromHomology

30. carbamoyl-phosphate:L-ornithine carbamoyltransferase, EC 2.1.3.3
   carbamoyl phosphate + l-ornithine => l-citrulline + phosphate  (mitochondria)
   Genes: OAory_01029760
   Note: Included by getModelFromHomology

31. Ornithine decarboxylase, EC 4.1.1.17
   l-ornithine => co2 + putrescine  (mitochondria)
   Genes: OAory_01028960 or OAory_01034900 or OAory_01037310 or OAory_01111920
   Note: Included by getModelFromHomology

32. L-proline,2-oxoglutarate:oxygen oxidoreductase (4-hydroxylating), EC 1.14.11.2
   2-oxoglutarate + o2 + l-proline => co2 + succinate + trans-4-hydroxy-l-proline  (cytosol)
   Genes: OAory_01040940 or OAory_01052670 or OAory_01054000 or OAory_01060060 or OAory_01062060
   Note: Included by getModelFromHomology

33. L-proline:NADP+ 5-oxidoreductase, EC 1.5.1.2
   nadph + (s)-1-pyrroline-5-carboxylate => nadp(+) + l-proline  (cytosol)
   Genes: OAory_01013540 or OAory_01071670 or OAory_01073960
   Note: Included by getModelFromHomology

34. Proline dehydrogenase
   fad + l-proline => fadh2 + (s)-1-pyrroline-5-carboxylate  (cytosol)
   Genes: OAory_01013550 or OAory_01110090
   Note: Included by getModelFromHomology

35. Proline racemase, EC 5.1.1.4
   l-proline => d-proline  (cytosol)
   Genes: OAory_01038240 or OAory_01038760 or OAory_01046850
   Note: Included by getModelFromHomology

Genes: OAory_01076480, OAory_01070520, OAory_01077270, OAory_01004130, OAory_01029250, OAory_01042460, OAory_01097980, OAory_01082080, OAory_01055300, OAory_01020420, OAory_01007180, OAory_01021150, OAory_01033990, OAory_01036810, OAory_01040960, OAory_01045810, OAory_01052910, OAory_01053070, OAory_01066320, OAory_01083070, OAory_01087260, OAory_01100530, OAory_01106070, OAory_01106200, OAory_01110500, OAory_01111750, OAory_01034790, OAory_01004530, OAory_01004540, OAory_01035610, OAory_01042040, OAory_01063330, OAory_01065860, OAory_01086800, OAory_01087750, OAory_01025980, OAory_01098590, OAory_01017930, OAory_01068370, OAory_01108870, OAory_01095170, OAory_01013550, OAory_01110090, OAory_01040940, OAory_01052670, OAory_01054000, OAory_01060060, OAory_01062060, OAory_01013520, OAory_01022690, OAory_01077930, OAory_01110100, OAory_01013540, OAory_01071670, OAory_01073960, OAory_01027190, OAory_01027810, OAory_01028960, OAory_01034900, OAory_01037310, OAory_01111920, OAory_01029760, OAory_01008490, OAory_01012090, OAory_01060150, OAory_01110780, OAory_01060630, OAory_01091980, OAory_01112060, OAory_01038240, OAory_01038760, OAory_01046850, OAory_01113490